One subsystem of SRR9275414.asm1 (Gibbons-Lab/2021_microbiome_course_data), a genome-scale metabolic model of an organism or community that the file does not name: 38 reactions and 30 genes.
The model file names no subsystems; reactions are grouped by the subsystem or pathway that their identifiers have in BiGG, VMH, KEGG or MetaCyc, so a group may be only a fragment of its pathway.

reaction | equation | compartment | EC | gene rule | PMID
Acetaldehyde reversible transport | Acetaldehyde [extracellular space] ⇌ Acetaldehyde [cytosol] | several | - | none (spontaneous) | -
Transport of N-Acetyl-L-Glutamate, Diffusion | N-Acetyl-L-glutamate [cytosol] ⇌ N-Acetyl-L-glutamate [extracellular space] | several | - | - | -
L alanine reversible transport via proton symport | L-Alanine [extracellular space] + H+ [extracellular space] → L-Alanine [cytosol] + H+ [cytosol] | several | - | k79_862_81 | -
Alanine-Sodium symporter | L-Alanine [extracellular space] + Sodium [extracellular space] → L-Alanine [cytosol] + Sodium [cytosol] | several | - | k79_1168_10 or k79_1263_19 or k79_862_81 or k79_913_20 | -
L arganine reversible transport via proton symport | L-Arginine [extracellular space] + H+ [extracellular space] → L-Arginine [cytosol] + H+ [cytosol] | several | - | k79_1168_10 | -
ARGtiDF | L-Arginine [extracellular space] ⇌ L-Arginine [cytosol] | several | - | k79_1168_10 | -
L-asparagine transport in via sodium symport | L-Asparagine [extracellular space] + Sodium [extracellular space] → L-Asparagine [cytosol] + Sodium [cytosol] | several | - | k79_1263_19 | -
Benzoate transport (diffusion) | Benzoate [extracellular space] ⇌ Benzoate [cytosol] | several | - | none (spontaneous) | -
CAATPS | ATP [cytosol] + 2 Calcium [cytosol] + H2O [cytosol] → ADP [cytosol] + 2 Calcium [extracellular space] + H+ [extracellular space] + Phosphate [cytosol] | several | - | k79_428_12 | -
CO2 transporter via diffusion | CO2 [extracellular space] ⇌ CO2 [cytosol] | several | - | k79_1147_121 (can also be spontaneous) | -
Deoxyribose transport via ABC system | ATP [cytosol] + Deoxyribose [extracellular space] + H2O [cytosol] → ADP [cytosol] + Deoxyribose [cytosol] + H+ [cytosol] + Phosphate [cytosol] | several | - | k79_1147_17 and k79_196_2 | -
Iron  II  transport | Fe2+ [extracellular space] → Fe2+ [cytosol] | several | - | k79_256_19 or k79_690_9 or k79_862_76 or k79_928_11 | -
Glycoaldehydye reversible transport | Glycolaldehyde [extracellular space] ⇌ Glycolaldehyde [cytosol] | several | - | - | -
D-glucose transport in via proton symport | D-Glucose [extracellular space] + H+ [extracellular space] → D-Glucose [cytosol] + H+ [cytosol] | several | - | k79_188_66 or k79_682_20 | -
Glycerol transport via channel | Glycerol [cytosol] ⇌ Glycerol [extracellular space] | several | - | k79_1147_121 | -
Glycine reversible transport via proton symport | Glycine [extracellular space] + H+ [extracellular space] → Glycine [cytosol] + H+ [cytosol] | several | - | k79_862_81 | -
Glycine transport via sodium symport | Glycine [extracellular space] + Sodium [extracellular space] → Glycine [cytosol] + Sodium [cytosol] | several | - | k79_1263_19 or k79_913_20 | -
Guanine transport | Guanine [extracellular space] ⇌ Guanine [cytosol] | several | - | k79_519_2 | -
H2O transport via diffusion | H2O [extracellular space] ⇌ H2O [cytosol] | several | - | k79_1147_121 or k79_326_28 or k79_682_20 (can also be spontaneous) | -
Potassium reversible transport  via proton symport | H+ [extracellular space] + Potassium [extracellular space] → H+ [cytosol] + Potassium [cytosol] | several | - | k79_355_16 or (k79_355_16 and k79_355_204) | -
LYStiDF | L-Lysine [extracellular space] ⇌ L-Lysine [cytosol] | several | - | k79_1168_10 | -
D mannose transport in via proton symport | H+ [extracellular space] + D-Mannose [extracellular space] → H+ [cytosol] + D-Mannose [cytosol] | several | - | k79_1141_3 | -
Sodium transport (uniport) | Sodium [extracellular space] → Sodium [cytosol] | several | - | k79_326_28 or k79_682_20 | -
Sodium proton antiporter  HNA is 11 | H+ [extracellular space] + Sodium [cytosol] → H+ [cytosol] + Sodium [extracellular space] | several | - | k79_1168_123 or k79_1175_40 or k79_355_61 or k79_862_35 | -
Nicotinamide acid uptake | Nicotinamide [extracellular space] ⇌ Nicotinamide [cytosol] | several | - | - | -
Ammonia reversible transport | Ammonium [extracellular space] ⇌ Ammonium [cytosol] | several | - | k79_637_7 | -
NO transport (diffusion) | Nitric oxide [extracellular space] ⇌ Nitric oxide [cytosol] | several | - | - | -
Octadecenoate  n C181  transport in via uniport | Octadecenoate (n-C18:1) [extracellular space] ⇌ Octadecenoate (n-C18:1) [cytosol] | several | - | - | -
Ornithine transport via diffusion | Ornithine [extracellular space] ⇌ Ornithine [cytosol] | several | - | k79_1168_10 | -
Phenylacetaldehyde transport  extracellular | Phenylacetaldehyde [cytosol] ⇌ Phenylacetaldehyde [extracellular space] | several | - | - | -
Heme transport | Protoheme [extracellular space] ⇌ Protoheme [cytosol] | several | - | - | -
Phosphate reversible transport via symport | H+ [extracellular space] + Phosphate [extracellular space] → H+ [cytosol] + Phosphate [cytosol] | several | - | k79_588_35 | -
Spermidine transport in via proton antiport | H+ [extracellular space] + Spermidine [cytosol] → H+ [cytosol] + Spermidine [extracellular space] | several | - | k79_410_19 | -
Succinate transport via proton symport | H+ [extracellular space] + Succinate [extracellular space] → H+ [cytosol] + Succinate [cytosol] | several | - | k79_824_34 | -
Thymine reversible transport via facilated diffusion | Thymine [extracellular space] ⇌ Thymine [cytosol] | several | - | k79_519_2 | -
Uracil transport via facilated diffusion | Uracil [extracellular space] ⇌ Uracil [cytosol] | several | - | k79_519_2 | -
Urea transport via facilitate diffusion | Urea [extracellular space] ⇌ Urea [cytosol] | several | - | k79_326_28 or k79_682_20 or k79_702_1 | -
D xylose reversible transport | D-Xylose [extracellular space] ⇌ D-Xylose [cytosol] | several | - | k79_1257_3 or k79_225_32 | -

Genes: k79_862_81, k79_1168_10, k79_1263_19, k79_913_20, k79_428_12, k79_1147_121, k79_1147_17, k79_196_2, k79_256_19, k79_690_9, k79_862_76, k79_928_11, k79_188_66, k79_682_20, k79_519_2, k79_326_28, k79_355_16, k79_355_204, k79_1141_3, k79_1168_123, k79_1175_40, k79_355_61, k79_862_35, k79_637_7, k79_588_35, k79_410_19, k79_824_34, k79_702_1, k79_1257_3, k79_225_32

Subsystem: Transport, extracellular